Path2Models BMID000000142640: Arachidonic acid metabolism
Organism: Helicobacter pylori (strain 908)
2 reactions and 2 genes.
The model assigns no subsystems; reactions are grouped by the KEGG pathway of their KEGG reaction, so a group may be only a fragment of its pathway. Arrows are two-way because the pipeline did not curate directions.

- arachidonate + 1-acylglycerophosphocholine <-> a 1,2-diacyl-sn-glycero-3-phosphocholine + H2O in the intracellular. Phosphatidylcholine 2-acylhydrolase (EC 3.1.1.4), encoded by hp908_0497.
- H(+) + an L-amino acid + leukotriene C4 <-> 5-L-glutamyl amino acid + leukotriene D4 in the intracellular. (5-Glutamyl)-peptide:amino-acid 5-glutamyltransferase (EC 2.3.2.2), encoded by hp908_1114.